# Pathogenic Escherichia coli infection - Pantoea sp. SOD02
KEGG pathway panz05130
Organism: Pantoea sp. SOD02 (Prokaryotes > Bacteria > Enterobacteria > Pantoea)
The steps and any description are KEGG's general ones. This genome's genes are matched to them by orthology.
Only part of this genome's gene assignments is listed here.
Class: Human Diseases > Infectious disease: bacterial

[Genes]
gapA (NR302_10545): glyceraldehyde 3-phosphate dehydrogenase (phosphorylating) [K00134; EC 1.2.1.12]
gap (NR302_11325): glyceraldehyde 3-phosphate dehydrogenase (phosphorylating) [K00134; EC 1.2.1.12]
